One subsystem of ecModel_batch (SysBioChalmers/EnzymeConstrained_humanModels), a genome-scale metabolic model of Homo sapiens: 21240 reactions and 2308 genes (part 24 of 103).
The model file names no subsystems; reactions are grouped by the subsystem or pathway that their identifiers have in BiGG, VMH, KEGG or MetaCyc, so a group may be only a fragment of its pathway.

reaction | equation | compartment | EC | gene rule | PMID
(No1) | 5.55556e-05 prot_P34913 [extracellular] + pmet_HMR_1022 [endoplasmic reticulum] => lipoxin B4 [endoplasmic reticulum] | several | - | EPHX2 | -
(No2) | 0.000207452 prot_P07099 [extracellular] + pmet_HMR_1022 [endoplasmic reticulum] => lipoxin B4 [endoplasmic reticulum] | several | - | EPHX1 | -
(No1) | 5.55556e-05 prot_P34913 [extracellular] + pmet_HMR_1023 [peroxisome] => lipoxin B4 [peroxisome] | several | - | EPHX2 | -
(No2) | 0.000207452 prot_P07099 [extracellular] + pmet_HMR_1023 [peroxisome] => lipoxin B4 [peroxisome] | several | - | EPHX1 | -
(No1) | 5.55556e-05 prot_P34913 [extracellular] + pmet_HMR_1025 [cytosol] => lipoxin A4 [cytosol] | several | - | EPHX2 | -
(No2) | 0.000207452 prot_P07099 [extracellular] + pmet_HMR_1025 [cytosol] => lipoxin A4 [cytosol] | several | - | EPHX1 | -
(No1) | 5.55556e-05 prot_P34913 [extracellular] + pmet_HMR_1026 [nucleus] => lipoxin A4 [nucleus] | several | - | EPHX2 | -
(No2) | 0.000207452 prot_P07099 [extracellular] + pmet_HMR_1026 [nucleus] => lipoxin A4 [nucleus] | several | - | EPHX1 | -
(No1) | 5.55556e-05 prot_P34913 [extracellular] + pmet_HMR_1027 [endoplasmic reticulum] => lipoxin A4 [endoplasmic reticulum] | several | - | EPHX2 | -
(No2) | 0.000207452 prot_P07099 [extracellular] + pmet_HMR_1027 [endoplasmic reticulum] => lipoxin A4 [endoplasmic reticulum] | several | - | EPHX1 | -
(No1) | 5.55556e-05 prot_P34913 [extracellular] + pmet_HMR_1028 [peroxisome] => lipoxin A4 [peroxisome] | several | - | EPHX2 | -
(No2) | 0.000207452 prot_P07099 [extracellular] + pmet_HMR_1028 [peroxisome] => lipoxin A4 [peroxisome] | several | - | EPHX1 | -
(No1) | 4.14594e-07 prot_Q96SL4 [extracellular] + pmet_HMR_1043 [cytosol] => hepoxilin A3 [cytosol] | several | - | GPX7 | -
(No2) | 1.32749e-08 prot_P30041 [extracellular] + pmet_HMR_1043 [cytosol] => hepoxilin A3 [cytosol] | several | - | PRDX6 | -
(No3) | 4.14594e-07 prot_Q8TED1 [extracellular] + pmet_HMR_1043 [cytosol] => hepoxilin A3 [cytosol] | several | - | GPX8 | -
(No4) | 3.0525e-06 prot_P36969 [extracellular] + pmet_HMR_1043 [cytosol] => hepoxilin A3 [cytosol] | several | - | GPX4 | -
(No5) | 4.14594e-07 prot_P18283 [extracellular] + pmet_HMR_1043 [cytosol] => hepoxilin A3 [cytosol] | several | - | GPX2 | -
(No6) | 4.14594e-07 prot_P59796 [extracellular] + pmet_HMR_1043 [cytosol] => hepoxilin A3 [cytosol] | several | - | GPX6 | -
(No7) | 4.14594e-07 prot_P22352 [extracellular] + pmet_HMR_1043 [cytosol] => hepoxilin A3 [cytosol] | several | - | GPX3 | -
(No8) | 4.14594e-07 prot_O75715 [extracellular] + pmet_HMR_1043 [cytosol] => hepoxilin A3 [cytosol] | several | - | GPX5 | -
(No9) | 4.14594e-07 prot_P07203 [extracellular] + pmet_HMR_1043 [cytosol] => hepoxilin A3 [cytosol] | several | - | GPX1 | -
(No1) | 4.14594e-07 prot_Q96SL4 [extracellular] + pmet_HMR_1048 [peroxisome] => hepoxilin A3 [peroxisome] | several | - | GPX7 | -
(No2) | 1.32749e-08 prot_P30041 [extracellular] + pmet_HMR_1048 [peroxisome] => hepoxilin A3 [peroxisome] | several | - | PRDX6 | -
(No3) | 4.14594e-07 prot_Q8TED1 [extracellular] + pmet_HMR_1048 [peroxisome] => hepoxilin A3 [peroxisome] | several | - | GPX8 | -
(No4) | 3.0525e-06 prot_P36969 [extracellular] + pmet_HMR_1048 [peroxisome] => hepoxilin A3 [peroxisome] | several | - | GPX4 | -
(No5) | 4.14594e-07 prot_P18283 [extracellular] + pmet_HMR_1048 [peroxisome] => hepoxilin A3 [peroxisome] | several | - | GPX2 | -
(No6) | 4.14594e-07 prot_P59796 [extracellular] + pmet_HMR_1048 [peroxisome] => hepoxilin A3 [peroxisome] | several | - | GPX6 | -
(No7) | 4.14594e-07 prot_P22352 [extracellular] + pmet_HMR_1048 [peroxisome] => hepoxilin A3 [peroxisome] | several | - | GPX3 | -
(No8) | 4.14594e-07 prot_O75715 [extracellular] + pmet_HMR_1048 [peroxisome] => hepoxilin A3 [peroxisome] | several | - | GPX5 | -
(No9) | 4.14594e-07 prot_P07203 [extracellular] + pmet_HMR_1048 [peroxisome] => hepoxilin A3 [peroxisome] | several | - | GPX1 | -
(No1) | 4.14594e-07 prot_Q96SL4 [extracellular] + pmet_HMR_1049 [endoplasmic reticulum] => hepoxilin A3 [endoplasmic reticulum] | several | - | GPX7 | -
(No2) | 1.32749e-08 prot_P30041 [extracellular] + pmet_HMR_1049 [endoplasmic reticulum] => hepoxilin A3 [endoplasmic reticulum] | several | - | PRDX6 | -
(No3) | 4.14594e-07 prot_Q8TED1 [extracellular] + pmet_HMR_1049 [endoplasmic reticulum] => hepoxilin A3 [endoplasmic reticulum] | several | - | GPX8 | -
(No4) | 3.0525e-06 prot_P36969 [extracellular] + pmet_HMR_1049 [endoplasmic reticulum] => hepoxilin A3 [endoplasmic reticulum] | several | - | GPX4 | -
(No5) | 4.14594e-07 prot_P18283 [extracellular] + pmet_HMR_1049 [endoplasmic reticulum] => hepoxilin A3 [endoplasmic reticulum] | several | - | GPX2 | -
(No6) | 4.14594e-07 prot_P59796 [extracellular] + pmet_HMR_1049 [endoplasmic reticulum] => hepoxilin A3 [endoplasmic reticulum] | several | - | GPX6 | -
(No7) | 4.14594e-07 prot_P22352 [extracellular] + pmet_HMR_1049 [endoplasmic reticulum] => hepoxilin A3 [endoplasmic reticulum] | several | - | GPX3 | -
(No8) | 4.14594e-07 prot_O75715 [extracellular] + pmet_HMR_1049 [endoplasmic reticulum] => hepoxilin A3 [endoplasmic reticulum] | several | - | GPX5 | -
(No9) | 4.14594e-07 prot_P07203 [extracellular] + pmet_HMR_1049 [endoplasmic reticulum] => hepoxilin A3 [endoplasmic reticulum] | several | - | GPX1 | -
(No1) | 2.02758e-07 prot_P10620 [extracellular] + pmet_HMR_1050 [cytosol] => hepoxilin A3-c [cytosol] | several | - | MGST1 | -
(No2) | 2.02758e-07 prot_Q9H4Y5 [extracellular] + pmet_HMR_1050 [cytosol] => hepoxilin A3-c [cytosol] | several | - | GSTO2 | -
(No3) | 2.02758e-07 prot_P09211 [extracellular] + pmet_HMR_1050 [cytosol] => hepoxilin A3-c [cytosol] | several | - | GSTP1 | -
(No4) | 2.02758e-07 prot_Q99735 [extracellular] + pmet_HMR_1050 [cytosol] => hepoxilin A3-c [cytosol] | several | - | MGST2 | -
(No5) | 2.02758e-07 prot_O43708 [extracellular] + pmet_HMR_1050 [cytosol] => hepoxilin A3-c [cytosol] | several | - | GSTZ1 | -
(No6) | 2.02758e-07 prot_P0CG30 [extracellular] + pmet_HMR_1050 [cytosol] => hepoxilin A3-c [cytosol] | several | - | GSTT2B | -
(No7) | 2.02758e-07 prot_P09488 [extracellular] + pmet_HMR_1050 [cytosol] => hepoxilin A3-c [cytosol] | several | - | GSTM1 | -
(No8) | 2.02758e-07 prot_P46439 [extracellular] + pmet_HMR_1050 [cytosol] => hepoxilin A3-c [cytosol] | several | - | GSTM5 | -
(No9) | 2.02758e-07 prot_P21266 [extracellular] + pmet_HMR_1050 [cytosol] => hepoxilin A3-c [cytosol] | several | - | GSTM3 | -
(No10) | 2.02758e-07 prot_O14880 [extracellular] + pmet_HMR_1050 [cytosol] => hepoxilin A3-c [cytosol] | several | - | MGST3 | -
(No11) | 3.7037e-06 prot_O14684 [extracellular] + pmet_HMR_1050 [cytosol] => hepoxilin A3-c [cytosol] | several | - | PTGES | -
(No12) | 2.02758e-07 prot_P78417 [extracellular] + pmet_HMR_1050 [cytosol] => hepoxilin A3-c [cytosol] | several | - | GSTO1 | -
(No13) | 2.02758e-07 prot_O60760 [extracellular] + pmet_HMR_1050 [cytosol] => hepoxilin A3-c [cytosol] | several | - | HPGDS | -
(No14) | 2.02758e-07 prot_Q03013 [extracellular] + pmet_HMR_1050 [cytosol] => hepoxilin A3-c [cytosol] | several | - | GSTM4 | -
(No15) | 2.02758e-07 prot_O15217 [extracellular] + pmet_HMR_1050 [cytosol] => hepoxilin A3-c [cytosol] | several | - | GSTA4 | -
(No16) | 2.02758e-07 prot_Q16772 [extracellular] + pmet_HMR_1050 [cytosol] => hepoxilin A3-c [cytosol] | several | - | GSTA3 | -
(No17) | 2.02758e-07 prot_Q7RTV2 [extracellular] + pmet_HMR_1050 [cytosol] => hepoxilin A3-c [cytosol] | several | - | GSTA5 | -
(No18) | 2.02758e-07 prot_Q9Y2Q3 [extracellular] + pmet_HMR_1050 [cytosol] => hepoxilin A3-c [cytosol] | several | - | GSTK1 | -
(No19) | 2.02758e-07 prot_P28161 [extracellular] + pmet_HMR_1050 [cytosol] => hepoxilin A3-c [cytosol] | several | - | GSTM2 | -
(No20) | 2.02758e-07 prot_P08263 [extracellular] + pmet_HMR_1050 [cytosol] => hepoxilin A3-c [cytosol] | several | - | GSTA1 | -
(No21) | 2.02758e-07 prot_P09210 [extracellular] + pmet_HMR_1050 [cytosol] => hepoxilin A3-c [cytosol] | several | - | GSTA2 | -
(No1) | 2.02758e-07 prot_P10620 [extracellular] + pmet_HMR_1054 [peroxisome] => hepoxilin A3-c [peroxisome] | several | - | MGST1 | -
(No2) | 2.02758e-07 prot_Q9H4Y5 [extracellular] + pmet_HMR_1054 [peroxisome] => hepoxilin A3-c [peroxisome] | several | - | GSTO2 | -
(No3) | 2.02758e-07 prot_P09211 [extracellular] + pmet_HMR_1054 [peroxisome] => hepoxilin A3-c [peroxisome] | several | - | GSTP1 | -
(No4) | 2.02758e-07 prot_Q99735 [extracellular] + pmet_HMR_1054 [peroxisome] => hepoxilin A3-c [peroxisome] | several | - | MGST2 | -
(No5) | 2.02758e-07 prot_O43708 [extracellular] + pmet_HMR_1054 [peroxisome] => hepoxilin A3-c [peroxisome] | several | - | GSTZ1 | -
(No6) | 2.02758e-07 prot_P0CG30 [extracellular] + pmet_HMR_1054 [peroxisome] => hepoxilin A3-c [peroxisome] | several | - | GSTT2B | -
(No7) | 2.02758e-07 prot_P09488 [extracellular] + pmet_HMR_1054 [peroxisome] => hepoxilin A3-c [peroxisome] | several | - | GSTM1 | -
(No8) | 2.02758e-07 prot_P46439 [extracellular] + pmet_HMR_1054 [peroxisome] => hepoxilin A3-c [peroxisome] | several | - | GSTM5 | -
(No9) | 2.02758e-07 prot_P21266 [extracellular] + pmet_HMR_1054 [peroxisome] => hepoxilin A3-c [peroxisome] | several | - | GSTM3 | -
(No10) | 2.02758e-07 prot_O14880 [extracellular] + pmet_HMR_1054 [peroxisome] => hepoxilin A3-c [peroxisome] | several | - | MGST3 | -
(No11) | 3.7037e-06 prot_O14684 [extracellular] + pmet_HMR_1054 [peroxisome] => hepoxilin A3-c [peroxisome] | several | - | PTGES | -
(No12) | 2.02758e-07 prot_P78417 [extracellular] + pmet_HMR_1054 [peroxisome] => hepoxilin A3-c [peroxisome] | several | - | GSTO1 | -
(No13) | 2.02758e-07 prot_O60760 [extracellular] + pmet_HMR_1054 [peroxisome] => hepoxilin A3-c [peroxisome] | several | - | HPGDS | -
(No14) | 2.02758e-07 prot_Q03013 [extracellular] + pmet_HMR_1054 [peroxisome] => hepoxilin A3-c [peroxisome] | several | - | GSTM4 | -
(No15) | 2.02758e-07 prot_O15217 [extracellular] + pmet_HMR_1054 [peroxisome] => hepoxilin A3-c [peroxisome] | several | - | GSTA4 | -
(No16) | 2.02758e-07 prot_Q16772 [extracellular] + pmet_HMR_1054 [peroxisome] => hepoxilin A3-c [peroxisome] | several | - | GSTA3 | -
(No17) | 2.02758e-07 prot_Q7RTV2 [extracellular] + pmet_HMR_1054 [peroxisome] => hepoxilin A3-c [peroxisome] | several | - | GSTA5 | -
(No18) | 2.02758e-07 prot_Q9Y2Q3 [extracellular] + pmet_HMR_1054 [peroxisome] => hepoxilin A3-c [peroxisome] | several | - | GSTK1 | -
(No19) | 2.02758e-07 prot_P28161 [extracellular] + pmet_HMR_1054 [peroxisome] => hepoxilin A3-c [peroxisome] | several | - | GSTM2 | -
(No20) | 2.02758e-07 prot_P08263 [extracellular] + pmet_HMR_1054 [peroxisome] => hepoxilin A3-c [peroxisome] | several | - | GSTA1 | -
(No21) | 2.02758e-07 prot_P09210 [extracellular] + pmet_HMR_1054 [peroxisome] => hepoxilin A3-c [peroxisome] | several | - | GSTA2 | -
(No1) | 5.55556e-05 prot_P34913 [extracellular] + pmet_HMR_1055 [cytosol] => trioxilin A3 [cytosol] | several | - | EPHX2 | -
(No2) | 0.000207452 prot_P07099 [extracellular] + pmet_HMR_1055 [cytosol] => trioxilin A3 [cytosol] | several | - | EPHX1 | -
(No1) | 5.55556e-05 prot_P34913 [extracellular] + pmet_HMR_1057 [endoplasmic reticulum] => trioxilin A3 [endoplasmic reticulum] | several | - | EPHX2 | -
(No2) | 0.000207452 prot_P07099 [extracellular] + pmet_HMR_1057 [endoplasmic reticulum] => trioxilin A3 [endoplasmic reticulum] | several | - | EPHX1 | -
(No1) | 5.55556e-05 prot_P34913 [extracellular] + pmet_HMR_1058 [peroxisome] => trioxilin A3 [peroxisome] | several | - | EPHX2 | -
(No2) | 0.000207452 prot_P07099 [extracellular] + pmet_HMR_1058 [peroxisome] => trioxilin A3 [peroxisome] | several | - | EPHX1 | -
(No1) | 0.000606502 prot_Q9HBI6 [extracellular] + pmet_HMR_1059 [cytosol] => 20-OH-hepoxilin A3 [cytosol] + H2O [cytosol] + NADP+ [cytosol] | several | - | CYP4F11 | -
(No2) | 0.000108085 prot_Q6NT55 [extracellular] + pmet_HMR_1059 [cytosol] => 20-OH-hepoxilin A3 [cytosol] + H2O [cytosol] + NADP+ [cytosol] | several | - | CYP4F22 | -
(No3) | 0.000606502 prot_P78329 [extracellular] + pmet_HMR_1059 [cytosol] => 20-OH-hepoxilin A3 [cytosol] + H2O [cytosol] + NADP+ [cytosol] | several | - | CYP4F2 | -
(No4) | 2.17865e-05 prot_P98187 [extracellular] + pmet_HMR_1059 [cytosol] => 20-OH-hepoxilin A3 [cytosol] + H2O [cytosol] + NADP+ [cytosol] | several | - | CYP4F8 | -
(No5) | 9.10747e-06 prot_Q08477 [extracellular] + pmet_HMR_1059 [cytosol] => 20-OH-hepoxilin A3 [cytosol] + H2O [cytosol] + NADP+ [cytosol] | several | - | CYP4F3 | -
(No1) | 0.000606502 prot_Q9HBI6 [extracellular] + pmet_HMR_1061 [endoplasmic reticulum] => 20-OH-hepoxilin A3 [endoplasmic reticulum] + H2O [endoplasmic reticulum] + NADP+ [endoplasmic reticulum] | several | - | CYP4F11 | -
(No2) | 0.000108085 prot_Q6NT55 [extracellular] + pmet_HMR_1061 [endoplasmic reticulum] => 20-OH-hepoxilin A3 [endoplasmic reticulum] + H2O [endoplasmic reticulum] + NADP+ [endoplasmic reticulum] | several | - | CYP4F22 | -
(No3) | 0.000606502 prot_P78329 [extracellular] + pmet_HMR_1061 [endoplasmic reticulum] => 20-OH-hepoxilin A3 [endoplasmic reticulum] + H2O [endoplasmic reticulum] + NADP+ [endoplasmic reticulum] | several | - | CYP4F2 | -
(No4) | 2.17865e-05 prot_P98187 [extracellular] + pmet_HMR_1061 [endoplasmic reticulum] => 20-OH-hepoxilin A3 [endoplasmic reticulum] + H2O [endoplasmic reticulum] + NADP+ [endoplasmic reticulum] | several | - | CYP4F8 | -
(No5) | 9.10747e-06 prot_Q08477 [extracellular] + pmet_HMR_1061 [endoplasmic reticulum] => 20-OH-hepoxilin A3 [endoplasmic reticulum] + H2O [endoplasmic reticulum] + NADP+ [endoplasmic reticulum] | several | - | CYP4F3 | -
(No1) | 1.87688e-05 prot_P09110 [extracellular] + pmet_HMR_1065 [cytosol] => 9,10-epoxy-(6Z,12Z)-octadecadienoic acid [cytosol] + acetyl-CoA [cytosol] + AMP [cytosol] + H2O2 [cytosol] + NADH [cytosol] + PPi [cytosol] | several | - | ACAA1 | -
(No2) | 1.52877e-07 prot_Q99714 [extracellular] + pmet_HMR_1065 [cytosol] => 9,10-epoxy-(6Z,12Z)-octadecadienoic acid [cytosol] + acetyl-CoA [cytosol] + AMP [cytosol] + H2O2 [cytosol] + NADH [cytosol] + PPi [cytosol] | several | - | HSD17B10 | -
(No3) | 2.38368e-06 prot_P40939 [extracellular] + pmet_HMR_1065 [cytosol] => 9,10-epoxy-(6Z,12Z)-octadecadienoic acid [cytosol] + acetyl-CoA [cytosol] + AMP [cytosol] + H2O2 [cytosol] + NADH [cytosol] + PPi [cytosol] | several | - | HADHA | -
(No4) | 12.8601 prot_O15254 [extracellular] + pmet_HMR_1065 [cytosol] => 9,10-epoxy-(6Z,12Z)-octadecadienoic acid [cytosol] + acetyl-CoA [cytosol] + AMP [cytosol] + H2O2 [cytosol] + NADH [cytosol] + PPi [cytosol] | several | - | ACOX3 | -
(No5) | 8.41751e-07 prot_O00154 [extracellular] + pmet_HMR_1065 [cytosol] => 9,10-epoxy-(6Z,12Z)-octadecadienoic acid [cytosol] + acetyl-CoA [cytosol] + AMP [cytosol] + H2O2 [cytosol] + NADH [cytosol] + PPi [cytosol] | several | - | ACOT7 | -
(No6) | pmet_HMR_1065 [cytosol] + 1.59642e-07 prot_O14734 [extracellular] => 9,10-epoxy-(6Z,12Z)-octadecadienoic acid [cytosol] + acetyl-CoA [cytosol] + AMP [cytosol] + H2O2 [cytosol] + NADH [cytosol] + PPi [cytosol] | several | - | ACOT8 | -
(No7) | 8.41751e-07 prot_P49753 [extracellular] + pmet_HMR_1065 [cytosol] => 9,10-epoxy-(6Z,12Z)-octadecadienoic acid [cytosol] + acetyl-CoA [cytosol] + AMP [cytosol] + H2O2 [cytosol] + NADH [cytosol] + PPi [cytosol] | several | - | ACOT2 | -
(No8) | 4.90167e-08 prot_P30084 [extracellular] + pmet_HMR_1065 [cytosol] => 9,10-epoxy-(6Z,12Z)-octadecadienoic acid [cytosol] + acetyl-CoA [cytosol] + AMP [cytosol] + H2O2 [cytosol] + NADH [cytosol] + PPi [cytosol] | several | - | ECHS1 | -
(No9) | pmet_HMR_1065 [cytosol] + 4.62963e-05 prot_Q6PCB7 [extracellular] => 9,10-epoxy-(6Z,12Z)-octadecadienoic acid [cytosol] + acetyl-CoA [cytosol] + AMP [cytosol] + H2O2 [cytosol] + NADH [cytosol] + PPi [cytosol] | several | - | SLC27A1 | -
(No10) | 1.41723e-06 prot_P51659 [extracellular] + pmet_HMR_1065 [cytosol] => 9,10-epoxy-(6Z,12Z)-octadecadienoic acid [cytosol] + acetyl-CoA [cytosol] + AMP [cytosol] + H2O2 [cytosol] + NADH [cytosol] + PPi [cytosol] | several | - | HSD17B4 | -
(No11) | 8.41751e-07 prot_Q14032 [extracellular] + pmet_HMR_1065 [cytosol] => 9,10-epoxy-(6Z,12Z)-octadecadienoic acid [cytosol] + acetyl-CoA [cytosol] + AMP [cytosol] + H2O2 [cytosol] + NADH [cytosol] + PPi [cytosol] | several | - | BAAT | -
(No12) | 1.87688e-05 prot_P55084 [extracellular] + pmet_HMR_1065 [cytosol] => 9,10-epoxy-(6Z,12Z)-octadecadienoic acid [cytosol] + acetyl-CoA [cytosol] + AMP [cytosol] + H2O2 [cytosol] + NADH [cytosol] + PPi [cytosol] | several | - | HADHB | -
(No13) | 1.52877e-07 prot_Q16836 [extracellular] + pmet_HMR_1065 [cytosol] => 9,10-epoxy-(6Z,12Z)-octadecadienoic acid [cytosol] + acetyl-CoA [cytosol] + AMP [cytosol] + H2O2 [cytosol] + NADH [cytosol] + PPi [cytosol] | several | - | HADH | -
(No14) | 0.00957854 prot_O14975 [extracellular] + pmet_HMR_1065 [cytosol] => 9,10-epoxy-(6Z,12Z)-octadecadienoic acid [cytosol] + acetyl-CoA [cytosol] + AMP [cytosol] + H2O2 [cytosol] + NADH [cytosol] + PPi [cytosol] | several | - | SLC27A2 | -
(No15) | pmet_HMR_1065 [cytosol] + 4.62963e-05 prot_Q5K4L6 [extracellular] => 9,10-epoxy-(6Z,12Z)-octadecadienoic acid [cytosol] + acetyl-CoA [cytosol] + AMP [cytosol] + H2O2 [cytosol] + NADH [cytosol] + PPi [cytosol] | several | - | SLC27A3 | -
(No16) | pmet_HMR_1065 [cytosol] + 4.62963e-05 prot_Q4L235 [extracellular] => 9,10-epoxy-(6Z,12Z)-octadecadienoic acid [cytosol] + acetyl-CoA [cytosol] + AMP [cytosol] + H2O2 [cytosol] + NADH [cytosol] + PPi [cytosol] | several | - | AASDH | -
(No17) | 12.8601 prot_Q15067 [extracellular] + pmet_HMR_1065 [cytosol] => 9,10-epoxy-(6Z,12Z)-octadecadienoic acid [cytosol] + acetyl-CoA [cytosol] + AMP [cytosol] + H2O2 [cytosol] + NADH [cytosol] + PPi [cytosol] | several | - | ACOX1 | -
(No18) | pmet_HMR_1065 [cytosol] + 4.62963e-05 prot_Q96CM8 [extracellular] => 9,10-epoxy-(6Z,12Z)-octadecadienoic acid [cytosol] + acetyl-CoA [cytosol] + AMP [cytosol] + H2O2 [cytosol] + NADH [cytosol] + PPi [cytosol] | several | - | ACSF2 | -
(No19) | pmet_HMR_1065 [cytosol] + 4.62963e-05 prot_Q6P1M0 [extracellular] => 9,10-epoxy-(6Z,12Z)-octadecadienoic acid [cytosol] + acetyl-CoA [cytosol] + AMP [cytosol] + H2O2 [cytosol] + NADH [cytosol] + PPi [cytosol] | several | - | SLC27A4 | -
(No20) | 1.87688e-05 prot_P42765 [extracellular] + pmet_HMR_1065 [cytosol] => 9,10-epoxy-(6Z,12Z)-octadecadienoic acid [cytosol] + acetyl-CoA [cytosol] + AMP [cytosol] + H2O2 [cytosol] + NADH [cytosol] + PPi [cytosol] | several | - | ACAA2 | -
(No21) | pmet_HMR_1065 [cytosol] + 4.62963e-05 prot_Q4G176 [extracellular] => 9,10-epoxy-(6Z,12Z)-octadecadienoic acid [cytosol] + acetyl-CoA [cytosol] + AMP [cytosol] + H2O2 [cytosol] + NADH [cytosol] + PPi [cytosol] | several | - | ACSF3 | -
(No22) | 8.41751e-07 prot_Q8N9L9 [extracellular] + pmet_HMR_1065 [cytosol] => 9,10-epoxy-(6Z,12Z)-octadecadienoic acid [cytosol] + acetyl-CoA [cytosol] + AMP [cytosol] + H2O2 [cytosol] + NADH [cytosol] + PPi [cytosol] | several | - | ACOT4 | -
(No23) | 8.41751e-07 prot_Q86TX2 [extracellular] + pmet_HMR_1065 [cytosol] => 9,10-epoxy-(6Z,12Z)-octadecadienoic acid [cytosol] + acetyl-CoA [cytosol] + AMP [cytosol] + H2O2 [cytosol] + NADH [cytosol] + PPi [cytosol] | several | - | ACOT1 | -
(No24) | pmet_HMR_1065 [cytosol] + 4.56121e-06 prot_Q9UHK6 [extracellular] => 9,10-epoxy-(6Z,12Z)-octadecadienoic acid [cytosol] + acetyl-CoA [cytosol] + AMP [cytosol] + H2O2 [cytosol] + NADH [cytosol] + PPi [cytosol] | several | - | AMACR | -
(No1) | 1.87688e-05 prot_P09110 [extracellular] + pmet_HMR_1067 [cytosol] => 5,6-epoxy-(8Z)-tetradecenoic acid [cytosol] + acetyl-CoA [cytosol] + AMP [cytosol] + H2O2 [cytosol] + NADH [cytosol] + PPi [cytosol] | several | - | ACAA1 | -
(No2) | 1.52877e-07 prot_Q99714 [extracellular] + pmet_HMR_1067 [cytosol] => 5,6-epoxy-(8Z)-tetradecenoic acid [cytosol] + acetyl-CoA [cytosol] + AMP [cytosol] + H2O2 [cytosol] + NADH [cytosol] + PPi [cytosol] | several | - | HSD17B10 | -
(No3) | 2.38368e-06 prot_P40939 [extracellular] + pmet_HMR_1067 [cytosol] => 5,6-epoxy-(8Z)-tetradecenoic acid [cytosol] + acetyl-CoA [cytosol] + AMP [cytosol] + H2O2 [cytosol] + NADH [cytosol] + PPi [cytosol] | several | - | HADHA | -
(No4) | 12.8601 prot_O15254 [extracellular] + pmet_HMR_1067 [cytosol] => 5,6-epoxy-(8Z)-tetradecenoic acid [cytosol] + acetyl-CoA [cytosol] + AMP [cytosol] + H2O2 [cytosol] + NADH [cytosol] + PPi [cytosol] | several | - | ACOX3 | -
(No5) | 8.41751e-07 prot_O00154 [extracellular] + pmet_HMR_1067 [cytosol] => 5,6-epoxy-(8Z)-tetradecenoic acid [cytosol] + acetyl-CoA [cytosol] + AMP [cytosol] + H2O2 [cytosol] + NADH [cytosol] + PPi [cytosol] | several | - | ACOT7 | -
(No6) | 1.59642e-07 prot_O14734 [extracellular] + pmet_HMR_1067 [cytosol] => 5,6-epoxy-(8Z)-tetradecenoic acid [cytosol] + acetyl-CoA [cytosol] + AMP [cytosol] + H2O2 [cytosol] + NADH [cytosol] + PPi [cytosol] | several | - | ACOT8 | -
(No7) | 8.41751e-07 prot_P49753 [extracellular] + pmet_HMR_1067 [cytosol] => 5,6-epoxy-(8Z)-tetradecenoic acid [cytosol] + acetyl-CoA [cytosol] + AMP [cytosol] + H2O2 [cytosol] + NADH [cytosol] + PPi [cytosol] | several | - | ACOT2 | -
(No8) | 4.90167e-08 prot_P30084 [extracellular] + pmet_HMR_1067 [cytosol] => 5,6-epoxy-(8Z)-tetradecenoic acid [cytosol] + acetyl-CoA [cytosol] + AMP [cytosol] + H2O2 [cytosol] + NADH [cytosol] + PPi [cytosol] | several | - | ECHS1 | -
(No9) | 4.62963e-05 prot_Q6PCB7 [extracellular] + pmet_HMR_1067 [cytosol] => 5,6-epoxy-(8Z)-tetradecenoic acid [cytosol] + acetyl-CoA [cytosol] + AMP [cytosol] + H2O2 [cytosol] + NADH [cytosol] + PPi [cytosol] | several | - | SLC27A1 | -
(No10) | 1.41723e-06 prot_P51659 [extracellular] + pmet_HMR_1067 [cytosol] => 5,6-epoxy-(8Z)-tetradecenoic acid [cytosol] + acetyl-CoA [cytosol] + AMP [cytosol] + H2O2 [cytosol] + NADH [cytosol] + PPi [cytosol] | several | - | HSD17B4 | -
(No11) | 8.41751e-07 prot_Q14032 [extracellular] + pmet_HMR_1067 [cytosol] => 5,6-epoxy-(8Z)-tetradecenoic acid [cytosol] + acetyl-CoA [cytosol] + AMP [cytosol] + H2O2 [cytosol] + NADH [cytosol] + PPi [cytosol] | several | - | BAAT | -
(No12) | 1.87688e-05 prot_P55084 [extracellular] + pmet_HMR_1067 [cytosol] => 5,6-epoxy-(8Z)-tetradecenoic acid [cytosol] + acetyl-CoA [cytosol] + AMP [cytosol] + H2O2 [cytosol] + NADH [cytosol] + PPi [cytosol] | several | - | HADHB | -
(No13) | 1.52877e-07 prot_Q16836 [extracellular] + pmet_HMR_1067 [cytosol] => 5,6-epoxy-(8Z)-tetradecenoic acid [cytosol] + acetyl-CoA [cytosol] + AMP [cytosol] + H2O2 [cytosol] + NADH [cytosol] + PPi [cytosol] | several | - | HADH | -
(No14) | 0.00957854 prot_O14975 [extracellular] + pmet_HMR_1067 [cytosol] => 5,6-epoxy-(8Z)-tetradecenoic acid [cytosol] + acetyl-CoA [cytosol] + AMP [cytosol] + H2O2 [cytosol] + NADH [cytosol] + PPi [cytosol] | several | - | SLC27A2 | -
(No15) | 4.62963e-05 prot_Q5K4L6 [extracellular] + pmet_HMR_1067 [cytosol] => 5,6-epoxy-(8Z)-tetradecenoic acid [cytosol] + acetyl-CoA [cytosol] + AMP [cytosol] + H2O2 [cytosol] + NADH [cytosol] + PPi [cytosol] | several | - | SLC27A3 | -
(No16) | 4.62963e-05 prot_Q4L235 [extracellular] + pmet_HMR_1067 [cytosol] => 5,6-epoxy-(8Z)-tetradecenoic acid [cytosol] + acetyl-CoA [cytosol] + AMP [cytosol] + H2O2 [cytosol] + NADH [cytosol] + PPi [cytosol] | several | - | AASDH | -
(No17) | 12.8601 prot_Q15067 [extracellular] + pmet_HMR_1067 [cytosol] => 5,6-epoxy-(8Z)-tetradecenoic acid [cytosol] + acetyl-CoA [cytosol] + AMP [cytosol] + H2O2 [cytosol] + NADH [cytosol] + PPi [cytosol] | several | - | ACOX1 | -
(No18) | 4.62963e-05 prot_Q96CM8 [extracellular] + pmet_HMR_1067 [cytosol] => 5,6-epoxy-(8Z)-tetradecenoic acid [cytosol] + acetyl-CoA [cytosol] + AMP [cytosol] + H2O2 [cytosol] + NADH [cytosol] + PPi [cytosol] | several | - | ACSF2 | -
(No19) | 4.62963e-05 prot_Q6P1M0 [extracellular] + pmet_HMR_1067 [cytosol] => 5,6-epoxy-(8Z)-tetradecenoic acid [cytosol] + acetyl-CoA [cytosol] + AMP [cytosol] + H2O2 [cytosol] + NADH [cytosol] + PPi [cytosol] | several | - | SLC27A4 | -
(No20) | 1.87688e-05 prot_P42765 [extracellular] + pmet_HMR_1067 [cytosol] => 5,6-epoxy-(8Z)-tetradecenoic acid [cytosol] + acetyl-CoA [cytosol] + AMP [cytosol] + H2O2 [cytosol] + NADH [cytosol] + PPi [cytosol] | several | - | ACAA2 | -
(No21) | 4.62963e-05 prot_Q4G176 [extracellular] + pmet_HMR_1067 [cytosol] => 5,6-epoxy-(8Z)-tetradecenoic acid [cytosol] + acetyl-CoA [cytosol] + AMP [cytosol] + H2O2 [cytosol] + NADH [cytosol] + PPi [cytosol] | several | - | ACSF3 | -
(No22) | 8.41751e-07 prot_Q8N9L9 [extracellular] + pmet_HMR_1067 [cytosol] => 5,6-epoxy-(8Z)-tetradecenoic acid [cytosol] + acetyl-CoA [cytosol] + AMP [cytosol] + H2O2 [cytosol] + NADH [cytosol] + PPi [cytosol] | several | - | ACOT4 | -
(No23) | 8.41751e-07 prot_Q86TX2 [extracellular] + pmet_HMR_1067 [cytosol] => 5,6-epoxy-(8Z)-tetradecenoic acid [cytosol] + acetyl-CoA [cytosol] + AMP [cytosol] + H2O2 [cytosol] + NADH [cytosol] + PPi [cytosol] | several | - | ACOT1 | -
(No24) | 4.56121e-06 prot_Q9UHK6 [extracellular] + pmet_HMR_1067 [cytosol] => 5,6-epoxy-(8Z)-tetradecenoic acid [cytosol] + acetyl-CoA [cytosol] + AMP [cytosol] + H2O2 [cytosol] + NADH [cytosol] + PPi [cytosol] | several | - | AMACR | -
(No1) | 1.87688e-05 prot_P09110 [extracellular] + pmet_HMR_1068 [cytosol] => 12,13-epoxy-(6Z,9Z)-octadecadienoic acid [cytosol] + acetyl-CoA [cytosol] + AMP [cytosol] + H2O2 [cytosol] + NADH [cytosol] + PPi [cytosol] | several | - | ACAA1 | -
(No2) | 1.52877e-07 prot_Q99714 [extracellular] + pmet_HMR_1068 [cytosol] => 12,13-epoxy-(6Z,9Z)-octadecadienoic acid [cytosol] + acetyl-CoA [cytosol] + AMP [cytosol] + H2O2 [cytosol] + NADH [cytosol] + PPi [cytosol] | several | - | HSD17B10 | -
(No3) | 2.38368e-06 prot_P40939 [extracellular] + pmet_HMR_1068 [cytosol] => 12,13-epoxy-(6Z,9Z)-octadecadienoic acid [cytosol] + acetyl-CoA [cytosol] + AMP [cytosol] + H2O2 [cytosol] + NADH [cytosol] + PPi [cytosol] | several | - | HADHA | -
(No4) | 12.8601 prot_O15254 [extracellular] + pmet_HMR_1068 [cytosol] => 12,13-epoxy-(6Z,9Z)-octadecadienoic acid [cytosol] + acetyl-CoA [cytosol] + AMP [cytosol] + H2O2 [cytosol] + NADH [cytosol] + PPi [cytosol] | several | - | ACOX3 | -
(No5) | 8.41751e-07 prot_O00154 [extracellular] + pmet_HMR_1068 [cytosol] => 12,13-epoxy-(6Z,9Z)-octadecadienoic acid [cytosol] + acetyl-CoA [cytosol] + AMP [cytosol] + H2O2 [cytosol] + NADH [cytosol] + PPi [cytosol] | several | - | ACOT7 | -
(No6) | 1.59642e-07 prot_O14734 [extracellular] + pmet_HMR_1068 [cytosol] => 12,13-epoxy-(6Z,9Z)-octadecadienoic acid [cytosol] + acetyl-CoA [cytosol] + AMP [cytosol] + H2O2 [cytosol] + NADH [cytosol] + PPi [cytosol] | several | - | ACOT8 | -
(No7) | 8.41751e-07 prot_P49753 [extracellular] + pmet_HMR_1068 [cytosol] => 12,13-epoxy-(6Z,9Z)-octadecadienoic acid [cytosol] + acetyl-CoA [cytosol] + AMP [cytosol] + H2O2 [cytosol] + NADH [cytosol] + PPi [cytosol] | several | - | ACOT2 | -
(No8) | 4.90167e-08 prot_P30084 [extracellular] + pmet_HMR_1068 [cytosol] => 12,13-epoxy-(6Z,9Z)-octadecadienoic acid [cytosol] + acetyl-CoA [cytosol] + AMP [cytosol] + H2O2 [cytosol] + NADH [cytosol] + PPi [cytosol] | several | - | ECHS1 | -
(No9) | 4.62963e-05 prot_Q6PCB7 [extracellular] + pmet_HMR_1068 [cytosol] => 12,13-epoxy-(6Z,9Z)-octadecadienoic acid [cytosol] + acetyl-CoA [cytosol] + AMP [cytosol] + H2O2 [cytosol] + NADH [cytosol] + PPi [cytosol] | several | - | SLC27A1 | -
(No10) | 1.41723e-06 prot_P51659 [extracellular] + pmet_HMR_1068 [cytosol] => 12,13-epoxy-(6Z,9Z)-octadecadienoic acid [cytosol] + acetyl-CoA [cytosol] + AMP [cytosol] + H2O2 [cytosol] + NADH [cytosol] + PPi [cytosol] | several | - | HSD17B4 | -
(No11) | 8.41751e-07 prot_Q14032 [extracellular] + pmet_HMR_1068 [cytosol] => 12,13-epoxy-(6Z,9Z)-octadecadienoic acid [cytosol] + acetyl-CoA [cytosol] + AMP [cytosol] + H2O2 [cytosol] + NADH [cytosol] + PPi [cytosol] | several | - | BAAT | -
(No12) | 1.87688e-05 prot_P55084 [extracellular] + pmet_HMR_1068 [cytosol] => 12,13-epoxy-(6Z,9Z)-octadecadienoic acid [cytosol] + acetyl-CoA [cytosol] + AMP [cytosol] + H2O2 [cytosol] + NADH [cytosol] + PPi [cytosol] | several | - | HADHB | -
(No13) | 1.52877e-07 prot_Q16836 [extracellular] + pmet_HMR_1068 [cytosol] => 12,13-epoxy-(6Z,9Z)-octadecadienoic acid [cytosol] + acetyl-CoA [cytosol] + AMP [cytosol] + H2O2 [cytosol] + NADH [cytosol] + PPi [cytosol] | several | - | HADH | -
(No14) | 0.00957854 prot_O14975 [extracellular] + pmet_HMR_1068 [cytosol] => 12,13-epoxy-(6Z,9Z)-octadecadienoic acid [cytosol] + acetyl-CoA [cytosol] + AMP [cytosol] + H2O2 [cytosol] + NADH [cytosol] + PPi [cytosol] | several | - | SLC27A2 | -
(No15) | 4.62963e-05 prot_Q5K4L6 [extracellular] + pmet_HMR_1068 [cytosol] => 12,13-epoxy-(6Z,9Z)-octadecadienoic acid [cytosol] + acetyl-CoA [cytosol] + AMP [cytosol] + H2O2 [cytosol] + NADH [cytosol] + PPi [cytosol] | several | - | SLC27A3 | -
(No16) | 4.62963e-05 prot_Q4L235 [extracellular] + pmet_HMR_1068 [cytosol] => 12,13-epoxy-(6Z,9Z)-octadecadienoic acid [cytosol] + acetyl-CoA [cytosol] + AMP [cytosol] + H2O2 [cytosol] + NADH [cytosol] + PPi [cytosol] | several | - | AASDH | -
(No17) | 12.8601 prot_Q15067 [extracellular] + pmet_HMR_1068 [cytosol] => 12,13-epoxy-(6Z,9Z)-octadecadienoic acid [cytosol] + acetyl-CoA [cytosol] + AMP [cytosol] + H2O2 [cytosol] + NADH [cytosol] + PPi [cytosol] | several | - | ACOX1 | -
(No18) | 4.62963e-05 prot_Q96CM8 [extracellular] + pmet_HMR_1068 [cytosol] => 12,13-epoxy-(6Z,9Z)-octadecadienoic acid [cytosol] + acetyl-CoA [cytosol] + AMP [cytosol] + H2O2 [cytosol] + NADH [cytosol] + PPi [cytosol] | several | - | ACSF2 | -
(No19) | 4.62963e-05 prot_Q6P1M0 [extracellular] + pmet_HMR_1068 [cytosol] => 12,13-epoxy-(6Z,9Z)-octadecadienoic acid [cytosol] + acetyl-CoA [cytosol] + AMP [cytosol] + H2O2 [cytosol] + NADH [cytosol] + PPi [cytosol] | several | - | SLC27A4 | -
(No20) | 1.87688e-05 prot_P42765 [extracellular] + pmet_HMR_1068 [cytosol] => 12,13-epoxy-(6Z,9Z)-octadecadienoic acid [cytosol] + acetyl-CoA [cytosol] + AMP [cytosol] + H2O2 [cytosol] + NADH [cytosol] + PPi [cytosol] | several | - | ACAA2 | -
(No21) | 4.62963e-05 prot_Q4G176 [extracellular] + pmet_HMR_1068 [cytosol] => 12,13-epoxy-(6Z,9Z)-octadecadienoic acid [cytosol] + acetyl-CoA [cytosol] + AMP [cytosol] + H2O2 [cytosol] + NADH [cytosol] + PPi [cytosol] | several | - | ACSF3 | -
(No22) | 8.41751e-07 prot_Q8N9L9 [extracellular] + pmet_HMR_1068 [cytosol] => 12,13-epoxy-(6Z,9Z)-octadecadienoic acid [cytosol] + acetyl-CoA [cytosol] + AMP [cytosol] + H2O2 [cytosol] + NADH [cytosol] + PPi [cytosol] | several | - | ACOT4 | -
(No23) | 8.41751e-07 prot_Q86TX2 [extracellular] + pmet_HMR_1068 [cytosol] => 12,13-epoxy-(6Z,9Z)-octadecadienoic acid [cytosol] + acetyl-CoA [cytosol] + AMP [cytosol] + H2O2 [cytosol] + NADH [cytosol] + PPi [cytosol] | several | - | ACOT1 | -
(No24) | 4.56121e-06 prot_Q9UHK6 [extracellular] + pmet_HMR_1068 [cytosol] => 12,13-epoxy-(6Z,9Z)-octadecadienoic acid [cytosol] + acetyl-CoA [cytosol] + AMP [cytosol] + H2O2 [cytosol] + NADH [cytosol] + PPi [cytosol] | several | - | AMACR | -
(No1) | 1.87688e-05 prot_P09110 [extracellular] + pmet_HMR_1070 [cytosol] => 8,9-epoxy-(5Z)-tetradecenoic acid [cytosol] + acetyl-CoA [cytosol] + AMP [cytosol] + H2O2 [cytosol] + NADH [cytosol] + PPi [cytosol] | several | - | ACAA1 | -
(No2) | 1.52877e-07 prot_Q99714 [extracellular] + pmet_HMR_1070 [cytosol] => 8,9-epoxy-(5Z)-tetradecenoic acid [cytosol] + acetyl-CoA [cytosol] + AMP [cytosol] + H2O2 [cytosol] + NADH [cytosol] + PPi [cytosol] | several | - | HSD17B10 | -
(No3) | 2.38368e-06 prot_P40939 [extracellular] + pmet_HMR_1070 [cytosol] => 8,9-epoxy-(5Z)-tetradecenoic acid [cytosol] + acetyl-CoA [cytosol] + AMP [cytosol] + H2O2 [cytosol] + NADH [cytosol] + PPi [cytosol] | several | - | HADHA | -
(No4) | 12.8601 prot_O15254 [extracellular] + pmet_HMR_1070 [cytosol] => 8,9-epoxy-(5Z)-tetradecenoic acid [cytosol] + acetyl-CoA [cytosol] + AMP [cytosol] + H2O2 [cytosol] + NADH [cytosol] + PPi [cytosol] | several | - | ACOX3 | -
(No5) | 8.41751e-07 prot_O00154 [extracellular] + pmet_HMR_1070 [cytosol] => 8,9-epoxy-(5Z)-tetradecenoic acid [cytosol] + acetyl-CoA [cytosol] + AMP [cytosol] + H2O2 [cytosol] + NADH [cytosol] + PPi [cytosol] | several | - | ACOT7 | -
(No6) | 1.59642e-07 prot_O14734 [extracellular] + pmet_HMR_1070 [cytosol] => 8,9-epoxy-(5Z)-tetradecenoic acid [cytosol] + acetyl-CoA [cytosol] + AMP [cytosol] + H2O2 [cytosol] + NADH [cytosol] + PPi [cytosol] | several | - | ACOT8 | -
(No7) | 8.41751e-07 prot_P49753 [extracellular] + pmet_HMR_1070 [cytosol] => 8,9-epoxy-(5Z)-tetradecenoic acid [cytosol] + acetyl-CoA [cytosol] + AMP [cytosol] + H2O2 [cytosol] + NADH [cytosol] + PPi [cytosol] | several | - | ACOT2 | -
(No8) | 4.90167e-08 prot_P30084 [extracellular] + pmet_HMR_1070 [cytosol] => 8,9-epoxy-(5Z)-tetradecenoic acid [cytosol] + acetyl-CoA [cytosol] + AMP [cytosol] + H2O2 [cytosol] + NADH [cytosol] + PPi [cytosol] | several | - | ECHS1 | -
(No9) | 4.62963e-05 prot_Q6PCB7 [extracellular] + pmet_HMR_1070 [cytosol] => 8,9-epoxy-(5Z)-tetradecenoic acid [cytosol] + acetyl-CoA [cytosol] + AMP [cytosol] + H2O2 [cytosol] + NADH [cytosol] + PPi [cytosol] | several | - | SLC27A1 | -
(No10) | 1.41723e-06 prot_P51659 [extracellular] + pmet_HMR_1070 [cytosol] => 8,9-epoxy-(5Z)-tetradecenoic acid [cytosol] + acetyl-CoA [cytosol] + AMP [cytosol] + H2O2 [cytosol] + NADH [cytosol] + PPi [cytosol] | several | - | HSD17B4 | -
(No11) | 8.41751e-07 prot_Q14032 [extracellular] + pmet_HMR_1070 [cytosol] => 8,9-epoxy-(5Z)-tetradecenoic acid [cytosol] + acetyl-CoA [cytosol] + AMP [cytosol] + H2O2 [cytosol] + NADH [cytosol] + PPi [cytosol] | several | - | BAAT | -
(No12) | 1.87688e-05 prot_P55084 [extracellular] + pmet_HMR_1070 [cytosol] => 8,9-epoxy-(5Z)-tetradecenoic acid [cytosol] + acetyl-CoA [cytosol] + AMP [cytosol] + H2O2 [cytosol] + NADH [cytosol] + PPi [cytosol] | several | - | HADHB | -
(No13) | 1.52877e-07 prot_Q16836 [extracellular] + pmet_HMR_1070 [cytosol] => 8,9-epoxy-(5Z)-tetradecenoic acid [cytosol] + acetyl-CoA [cytosol] + AMP [cytosol] + H2O2 [cytosol] + NADH [cytosol] + PPi [cytosol] | several | - | HADH | -
(No14) | 0.00957854 prot_O14975 [extracellular] + pmet_HMR_1070 [cytosol] => 8,9-epoxy-(5Z)-tetradecenoic acid [cytosol] + acetyl-CoA [cytosol] + AMP [cytosol] + H2O2 [cytosol] + NADH [cytosol] + PPi [cytosol] | several | - | SLC27A2 | -
(No15) | 4.62963e-05 prot_Q5K4L6 [extracellular] + pmet_HMR_1070 [cytosol] => 8,9-epoxy-(5Z)-tetradecenoic acid [cytosol] + acetyl-CoA [cytosol] + AMP [cytosol] + H2O2 [cytosol] + NADH [cytosol] + PPi [cytosol] | several | - | SLC27A3 | -
(No16) | 4.62963e-05 prot_Q4L235 [extracellular] + pmet_HMR_1070 [cytosol] => 8,9-epoxy-(5Z)-tetradecenoic acid [cytosol] + acetyl-CoA [cytosol] + AMP [cytosol] + H2O2 [cytosol] + NADH [cytosol] + PPi [cytosol] | several | - | AASDH | -
(No17) | 12.8601 prot_Q15067 [extracellular] + pmet_HMR_1070 [cytosol] => 8,9-epoxy-(5Z)-tetradecenoic acid [cytosol] + acetyl-CoA [cytosol] + AMP [cytosol] + H2O2 [cytosol] + NADH [cytosol] + PPi [cytosol] | several | - | ACOX1 | -
(No18) | 4.62963e-05 prot_Q96CM8 [extracellular] + pmet_HMR_1070 [cytosol] => 8,9-epoxy-(5Z)-tetradecenoic acid [cytosol] + acetyl-CoA [cytosol] + AMP [cytosol] + H2O2 [cytosol] + NADH [cytosol] + PPi [cytosol] | several | - | ACSF2 | -
(No19) | 4.62963e-05 prot_Q6P1M0 [extracellular] + pmet_HMR_1070 [cytosol] => 8,9-epoxy-(5Z)-tetradecenoic acid [cytosol] + acetyl-CoA [cytosol] + AMP [cytosol] + H2O2 [cytosol] + NADH [cytosol] + PPi [cytosol] | several | - | SLC27A4 | -
(No20) | 1.87688e-05 prot_P42765 [extracellular] + pmet_HMR_1070 [cytosol] => 8,9-epoxy-(5Z)-tetradecenoic acid [cytosol] + acetyl-CoA [cytosol] + AMP [cytosol] + H2O2 [cytosol] + NADH [cytosol] + PPi [cytosol] | several | - | ACAA2 | -
(No21) | 4.62963e-05 prot_Q4G176 [extracellular] + pmet_HMR_1070 [cytosol] => 8,9-epoxy-(5Z)-tetradecenoic acid [cytosol] + acetyl-CoA [cytosol] + AMP [cytosol] + H2O2 [cytosol] + NADH [cytosol] + PPi [cytosol] | several | - | ACSF3 | -
(No22) | 8.41751e-07 prot_Q8N9L9 [extracellular] + pmet_HMR_1070 [cytosol] => 8,9-epoxy-(5Z)-tetradecenoic acid [cytosol] + acetyl-CoA [cytosol] + AMP [cytosol] + H2O2 [cytosol] + NADH [cytosol] + PPi [cytosol] | several | - | ACOT4 | -
(No23) | 8.41751e-07 prot_Q86TX2 [extracellular] + pmet_HMR_1070 [cytosol] => 8,9-epoxy-(5Z)-tetradecenoic acid [cytosol] + acetyl-CoA [cytosol] + AMP [cytosol] + H2O2 [cytosol] + NADH [cytosol] + PPi [cytosol] | several | - | ACOT1 | -
(No24) | 4.56121e-06 prot_Q9UHK6 [extracellular] + pmet_HMR_1070 [cytosol] => 8,9-epoxy-(5Z)-tetradecenoic acid [cytosol] + acetyl-CoA [cytosol] + AMP [cytosol] + H2O2 [cytosol] + NADH [cytosol] + PPi [cytosol] | several | - | AMACR | -
(No1) | 0.000606502 prot_Q9HBI6 [extracellular] + pmet_HMR_1071 [cytosol] => 12,20-diHETE [cytosol] + H2O [cytosol] + NADP+ [cytosol] | several | - | CYP4F11 | -
(No2) | 0.000108085 prot_Q6NT55 [extracellular] + pmet_HMR_1071 [cytosol] => 12,20-diHETE [cytosol] + H2O [cytosol] + NADP+ [cytosol] | several | - | CYP4F22 | -
(No3) | 0.000606502 prot_P78329 [extracellular] + pmet_HMR_1071 [cytosol] => 12,20-diHETE [cytosol] + H2O [cytosol] + NADP+ [cytosol] | several | - | CYP4F2 | -
(No4) | 2.17865e-05 prot_P98187 [extracellular] + pmet_HMR_1071 [cytosol] => 12,20-diHETE [cytosol] + H2O [cytosol] + NADP+ [cytosol] | several | - | CYP4F8 | -
(No5) | 9.10747e-06 prot_Q08477 [extracellular] + pmet_HMR_1071 [cytosol] => 12,20-diHETE [cytosol] + H2O [cytosol] + NADP+ [cytosol] | several | - | CYP4F3 | -
(No1) | 0.000606502 prot_Q9HBI6 [extracellular] + pmet_HMR_1072 [endoplasmic reticulum] => 12,20-diHETE [endoplasmic reticulum] + H2O [endoplasmic reticulum] + NADP+ [endoplasmic reticulum] | several | - | CYP4F11 | -
(No2) | 0.000108085 prot_Q6NT55 [extracellular] + pmet_HMR_1072 [endoplasmic reticulum] => 12,20-diHETE [endoplasmic reticulum] + H2O [endoplasmic reticulum] + NADP+ [endoplasmic reticulum] | several | - | CYP4F22 | -

Subsystem: Transport